One subsystem of AGORA2 Helicobacter pylori GAM115Ai, a genome-scale metabolic model of Helicobacter pylori GAM115Ai, version 2.01: 16 reactions and 15 genes.
Reactions are grouped by the subsystem they have in other AGORA2 strains.

reaction | equation | compartment | EC | gene rule | PMID
L-aspartate oxidase | L-aspartate + Fumarate => proton + Iminoaspartate + Succinate | cytoplasm | 1.4.3.16 | - | -
quinolinate synthase | Dihydroxyacetone phosphate + Iminoaspartate => 2 Water + hydrogenphosphate + quinolinate(2-) | cytoplasm | 4.1.99.- | 1159025.3.1395.peg | -
Nicotinate-Nucleotide Diphosphorylase (Carboxylating) | 2 proton + 5-Phospho-alpha-D-ribose 1-diphosphate + quinolinate(2-) => Carbon dioxide + Nicotinate D-ribonucleotide + Diphosphate | cytoplasm | 2.4.2.19 | 1159025.3.1396.peg | -
Nicotinate-Nucleotide Adenylyltransferase | ATP + proton + Nicotinate D-ribonucleotide => Deamino-NAD+ + Diphosphate | cytoplasm | 2.7.7.1, 2.7.7.18 | 1159025.3.1415_4.peg | -
NAD synthase (nh3) | ATP + Deamino-NAD+ + Ammonium => AMP + proton + Nicotinamide adenine dinucleotide + Diphosphate | cytoplasm | 6.3.1.5, 6.3.5.1 | 1159025.3.259.peg | -
Deamino-NAD+ Nucleotidohydrolase | Deamino-NAD+ + Water <=> AMP + 2 proton + Nicotinate D-ribonucleotide | cytoplasm | 3.6.1.9 | WP_000708892.1 | -
Nicotinate-nucleotide dimethylbenzimidazole phosphoribosyltransferase | 5,6-Dimethylbenzimidazole + Nicotinate D-ribonucleotide => N1-(5-Phospho-alpha-D-ribosyl)-5,6-dimethylbenzimidazole + proton + Nicotinate | cytoplasm | 2.4.2.21 | - | -
NAPRTase | proton + Nicotinate + 5-Phospho-alpha-D-ribose 1-diphosphate => Nicotinate D-ribonucleotide + Diphosphate | cytoplasm | 2.4.2.11 | WP_000559391.1 | -
Nicotinate D-Ribonucleotide Phosphohydrolase | Water + Nicotinate D-ribonucleotide => Nicotinate D-ribonucleoside + hydrogenphosphate | cytoplasm | 3.1.3.-, 3.1.3.5 | WP_001933141.1 | -
nucleotide phosphatase | proton + Nicotinate + alpha-D-Ribose 1-phosphate <=> Nicotinate D-ribonucleoside + hydrogenphosphate | cytoplasm | 2.4.2.1 | HMPREF1397_RS08630 or WP_000922971.1 or WP_000187732.1 or WP_000725443.1 | -
NAD diphosphatase | Water + Nicotinamide adenine dinucleotide => AMP + 2 proton + NMN | cytoplasm | 3.6.1.22, 3.6.1.9 | WP_000708892.1 | -
nicotinamide-nucleotide adenylyltransferase | ATP + proton + NMN => Nicotinamide adenine dinucleotide + Diphosphate | cytoplasm | 2.7.7.1, 2.7.7.18 | HMPREF1397_RS05685 | -
NMN phosphatase | ADP + proton + NMN => ATP + N-Ribosylnicotinamide | cytoplasm | 3.1.3.2 | WP_050557645.1 or HMPREF1397_RS06025 | -
Purine-Nucleoside Phosphorylase | hydrogenphosphate + N-Ribosylnicotinamide <=> proton + Nicotinamide + alpha-D-Ribose 1-phosphate | cytoplasm | 2.4.2.-, 2.4.2.1 | HMPREF1397_RS08630 or WP_000922971.1 or WP_000187732.1 or WP_000725443.1 | -
NAD Kinase | ATP + Nicotinamide adenine dinucleotide => ADP + proton + Nicotinamide adenine dinucleotide phosphate | cytoplasm | 2.7.1.23 | HMPREF1397_RS05490 | -
NAD kinase (dTTP) | dTTP + Nicotinamide adenine dinucleotide => dTDP + proton + Nicotinamide adenine dinucleotide phosphate | cytoplasm | 2.7.1.23 | HMPREF1397_RS05490 | -

Subsystem: NAD metabolism